One subsystem of Path2Models BMID000000142273, a genome-scale metabolic model of Escherichia coli (strain ATCC 9637 / CCM 2024 / DSM 1116 / NCIMB 8666 / NRRL B-766 / W): 12 reactions and 18 genes.
The model assigns no subsystems; reactions are grouped by the KEGG pathway of their KEGG reaction, so a group may be only a fragment of its pathway. Arrows are two-way because the pipeline did not curate directions.

reaction | equation | compartment | EC | gene rule | PMID
ATP:(R)-glycerate 3-phosphotransferase | H(+) + 3-phospho-D-glycerate + ADP ⇌ D-glycerate + ATP | intracellular | 2.7.1.31 | ECW_m0585 or ECW_m3392 or MetaCyc_GJE5_584_MONOMER | -
ATP:glycerone phosphotransferase | H(+) + ADP + glycerone phosphate ⇌ ATP + glycerone | intracellular | 2.7.1.29 | ECW_m1285 or ECW_m1286 | -
glycerol:NAD+ 2-oxidoreductase | H(+) + NADH(2-) + glycerone ⇌ NAD(+) + alditol | intracellular | 1.1.1.1, 1.1.1.14, 1.1.1.287, 1.1.1.6, 1.1.99.22 | ECW_m4302 | -
ATP:glycerol 3-phosphotransferase | H(+) + sn-glycerol 3-phosphate(2-) + ADP ⇌ ATP + alditol | intracellular | 2.7.1.30 | ECW_m4278 or MetaCyc_GJE5_4268_MONOMER | -
glycerol:NADP+ 2-oxidoreductase (glycerone-forming) | H(+) + glycerone + NADPH ⇌ NADP(+) + alditol | intracellular | 1.1.1.-, 1.1.1.156 | ECW_m4302 | -
sn-glycerol-3-phosphate phosphohydrolase | H2O + sn-glycerol 3-phosphate(2-) ⇌ alditol + phosphate | intracellular | 3.1.3.21 | ECW_m4278 | -
Digalactosyl-diacylglycerol galactohydrolase | 3-[alpha-D-galactosyl-(1->6)-beta-D-galactosyl]-1,2-diacyl-sn-glycerol + H2O ⇌ D-galactopyranose + 1,2-diacyl-3-beta-D-galactosyl-sn-glycerol | intracellular | 3.2.1.22 | ECW_m4479 | -
acyl-CoA:1-acyl-sn-glycerol-3-phosphate 2-O-acyltransferase | a 1,2-diacylglycerol-3-phosphate + CoA ⇌ 1-acyl-sn-glycerol 3-phosphate + acyl-CoA | intracellular | 2.3.1.51 | ECW_m3288 or MetaCyc_GJE5_3282_MONOMER | -
acyl-CoA:sn-glycerol-3-phosphate 1-O-acyltransferase | CoA + 1-acyl-sn-glycerol 3-phosphate ⇌ acyl-CoA + sn-glycerol 3-phosphate(2-) | intracellular | 2.3.1.15 | ECW_m1198 or ECW_m3326 or ECW_m4407 or MetaCyc_GJE5_4394_MONOMER | -
Phosphatidylglycerol:membrane-derived-oligosaccharide-D-glucose glycerophosphotransferase | Diglucosyl-diacylglycerol + sn-glycerol 3-phosphate(2-) ⇌ Glycerophosphoglycoglycerolipid + 1,2-diacyl-sn-glycerol | intracellular | 2.7.8.20 | ECW_m4719 | -
ATP:1,2-diacylglycerol 3-phosphotransferase | H(+) + a 1,2-diacylglycerol-3-phosphate + ADP ⇌ ATP + 1,2-diacyl-sn-glycerol | intracellular | 2.7.1.107 | ECW_m4408 or MetaCyc_GJE5_4395_MONOMER | -
1,2-diacyl-sn-glycerol 3-phosphate phosphohydrolase | 1,2-diacyl-sn-glycerol + phosphate ⇌ a 1,2-diacylglycerol-3-phosphate + H2O | intracellular | 3.1.3.4, 3.1.3.81 | ECW_m4408 | -

Subsystem: Glycerolipid metabolism